One subsystem of KBase model GCF_001454945.1, a genome-scale metabolic model of Intestinimonas butyriciproducens: 19 reactions and 19 genes.
The model file names no subsystems; reactions are grouped by the subsystem or pathway that their identifiers have in BiGG, VMH, KEGG or MetaCyc, so a group may be only a fragment of its pathway.

- NADP + Pretyrosine -> NADPH + CO2 + L-Tyrosine in the cytosol. L-arogenate:NADP+ oxidoreductase (EC 1.3.1.78, 1.3.1.79), encoded by IB211_RS12280.
- ATP + Shikimate <-> ADP + H+ + 3-phosphoshikimate in the cytosol. ATP:shikimate 3-phosphotransferase (EC 2.7.1.71), encoded by IB211_RS00615 and IB211_RS14470.
- Phosphoenolpyruvate + 3-phosphoshikimate <-> Phosphate + 5-O--1-Carboxyvinyl-3-phosphoshikimate in the cytosol. Phosphoenolpyruvate:3-phosphoshikimate 5-O-(1-carboxyvinyl)-transferase (EC 2.5.1.19), encoded by IB211_RS14455.
- 5-O--1-Carboxyvinyl-3-phosphoshikimate -> Phosphate + Chorismate in the cytosol. 5-O-(1-Carboxyvinyl)-3-phosphoshikimate phosphate-lyase (chorismate-forming) (EC 4.2.3.5), encoded by IB211_RS14460.
- L-Glutamine + Chorismate -> Pyruvate + L-Glutamate + H+ + Anthranilate in the cytosol. Chorismate pyruvate-lyase (amino-accepting) (EC 4.1.3.27), encoded by IB211_RS08370 and IB211_RS08365.
- Anthranilate + PRPP -> PPi + H+ + N-5-phosphoribosyl-anthranilate in the cytosol. N-(5-Phospho-D-ribosyl)anthranilate:pyrophosphate phosphoribosyl-transferase (EC 2.4.2.18), encoded by IB211_RS08375.
- N-5-phosphoribosyl-anthranilate <-> 1-(2-carboxyphenylamino)-1-deoxyribulose 5-phosphate in the cytosol. N-(5-Phospho-beta-D-ribosyl)anthranilate ketol-isomerase (EC 5.3.1.24), encoded by IB211_RS08385.
- H+ + 1-(2-carboxyphenylamino)-1-deoxyribulose 5-phosphate -> H2O + CO2 + Indoleglycerol phosphate in the cytosol. 1-(2-Carboxyphenylamino)-1-deoxy-D-ribulose-5-phosphate carboxy-lyase(cyclizing) (EC 4.1.1.48), encoded by IB211_RS08380.
- Indoleglycerol phosphate <-> Glyceraldehyde3-phosphate + indol in the cytosol. (1S,2R)-1-C-(indol-3-yl)glycerol 3-phosphate D-glyceraldehyde-3-phosphate-lyase (EC 4.1.2.8, 4.2.1.20), encoded by IB211_RS08395 and IB211_RS08390.
- L-Serine + indol -> H2O + L-Tryptophan in the cytosol. L-serine hydro-lyase (adding indole; L-tryptophan-forming) (EC 4.2.1.122, 4.2.1.20), encoded by IB211_RS08395 and IB211_RS08390.
- NH3 + Chorismate -> H2O + Pyruvate + H+ + Anthranilate in the cytosol. chorismate pyruvate-lyase (amino-accepting; anthranilate-forming) (EC 4.1.3.27), encoded by IB211_RS08370 and IB211_RS08365.
- Chorismate -> Prephenate in the cytosol. Chorismate pyruvatemutase (EC 5.4.99.5), no gene assigned.
- H+ + Prephenate -> H2O + CO2 + Phenylpyruvate in the cytosol. prephenate hydro-lyase (decarboxylating; phenylpyruvate-forming) (EC 4.2.1.51, 4.2.1.91), encoded by IB211_RS14465.
- Oxaloacetate + Pretyrosine <-> L-Aspartate + Prephenate in the cytosol. L-arogenate:2-oxoglutarate aminotransferase (EC 2.6.1.57, 2.6.1.78), encoded by IB211_RS11845.
- NADP + Shikimate <-> NADPH + H+ + 3-Dehydroshikimate in the cytosol. Shikimate:NADP+ 3-oxidoreductase (EC 1.1.1.25, 1.1.1.282), encoded by IB211_RS14480.
- H2O + Phosphoenolpyruvate + D-Erythrose4-phosphate -> Phosphate + DAHP in the cytosol. Phosphoenolpyruvate:D-erythrose-4-phosphate C-(1-carboxyvinyl)transferase (phosphate hydrolysing, 2-carboxy-2-oxoethyl-forming) (EC 2.5.1.54, 4.1.2.15), encoded by IB211_RS12275 and IB211_RS14445.
- DAHP -> Phosphate + 5-Dehydroquinate in the cytosol. 2-Dehydro-3-deoxy-D-arabino-heptonate 7-phosphate phosphate-lyase (cyclyzing) (EC 4.2.3.4), encoded by IB211_RS14450.
- 5-Dehydroquinate -> H2O + 3-Dehydroshikimate in the cytosol. 3-Dehydroquinate hydro-lyase (EC 4.2.1.10), encoded by IB211_RS14475.
- NAD + Pretyrosine -> NADH + CO2 + L-Tyrosine in the cytosol. L-arogenate:NAD+ oxidoreductase (EC 1.3.1.43, 1.3.1.79), encoded by IB211_RS12280.

Subsystem: Phenylalanine, tyrosine and tryptophan biosynthesis